modelSCE_BGL (edkerk/pcSecYeastSpecies): Reactions with no subsystem (part 64 of 132)
Organism: Saccharomyces cerevisiae S288C
21256 reactions and 874 genes.

12274. B-ketoacyl-CoA reductase ((S)-3-hydroxypalmitoyl-CoA) (r_2162)
   H+ + 3-oxopalmitoyl-CoA + NADPH => NADP(+) + (S)-3-hydroxypalmitoyl-CoA  (endoplasmic reticulum membrane)
   Genes: IFA38

12275. B-hydroxyacyl-CoA dehydratase (trans-hexadec-2-enoyl-CoA) (r_2169_fwd)
   (S)-3-hydroxypalmitoyl-CoA => H2O + trans-hexadec-2-enoyl-CoA  (endoplasmic reticulum membrane)
   Genes: PHS1

12276. B-hydroxyacyl-CoA dehydratase (trans-hexadec-2-enoyl-CoA) (r_2169_rvs)
   H2O + trans-hexadec-2-enoyl-CoA => (S)-3-hydroxypalmitoyl-CoA  (endoplasmic reticulum membrane)
   Genes: PHS1

12277. trans-2-enoyl-CoA reductase (n-C16:0CoA) (r_2176)
   H+ + NADPH + trans-hexadec-2-enoyl-CoA => palmitoyl-CoA + NADP(+)  (endoplasmic reticulum membrane)
   Genes: TSC13

12278. fatty-acid--CoA ligase (tetradecanoate), ER membrane (r_2195_1_rvs)
   myristoyl-CoA + AMP + diphosphate => CoA + ATP + myristate  (endoplasmic reticulum membrane)
   Genes: FAA4

12279. fatty-acid--CoA ligase (tetradecanoate), ER membrane (r_2195_1_fwd)
   CoA + ATP + myristate => myristoyl-CoA + AMP + diphosphate  (endoplasmic reticulum membrane)
   Genes: FAA4

12280. fatty-acid--CoA ligase (tetradecanoate), ER membrane (r_2195_2_rvs)
   myristoyl-CoA + AMP + diphosphate => CoA + ATP + myristate  (endoplasmic reticulum membrane)
   Genes: FAA1

12281. fatty-acid--CoA ligase (tetradecanoate), ER membrane (r_2195_2_fwd)
   CoA + ATP + myristate => myristoyl-CoA + AMP + diphosphate  (endoplasmic reticulum membrane)
   Genes: FAA1

12282. fatty-acid--CoA ligase (dodecanoate), ER membrane (r_2194_fwd)
   CoA + ATP + laurate => lauroyl-CoA + AMP + diphosphate  (endoplasmic reticulum membrane)
   Genes: FAA1

12283. fatty-acid--CoA ligase (dodecanoate), ER membrane (r_2194_rvs)
   lauroyl-CoA + AMP + diphosphate => CoA + ATP + laurate  (endoplasmic reticulum membrane)
   Genes: FAA1

12284. fatty-acid--CoA ligase (dodecanoate), lipid particle (r_2200_fwd)
   CoA + ATP + laurate => diphosphate + AMP + lauroyl-CoA  (lipid particle)
   Genes: FAA1

12285. fatty-acid--CoA ligase (dodecanoate), lipid particle (r_2200_rvs)
   diphosphate + AMP + lauroyl-CoA => CoA + ATP + laurate  (lipid particle)
   Genes: FAA1

12286. fatty-acid--CoA ligase (tetradecanoate), lipid particle (r_2201_1_fwd)
   CoA + ATP + myristate => diphosphate + AMP + myristoyl-CoA  (lipid particle)
   Genes: FAA4

12287. fatty-acid--CoA ligase (tetradecanoate), lipid particle (r_2201_1_rvs)
   diphosphate + AMP + myristoyl-CoA => CoA + ATP + myristate  (lipid particle)
   Genes: FAA4

12288. fatty-acid--CoA ligase (tetradecanoate), lipid particle (r_2201_2_fwd)
   CoA + ATP + myristate => diphosphate + AMP + myristoyl-CoA  (lipid particle)
   Genes: FAA1

12289. fatty-acid--CoA ligase (tetradecanoate), lipid particle (r_2201_2_rvs)
   diphosphate + AMP + myristoyl-CoA => CoA + ATP + myristate  (lipid particle)
   Genes: FAA1

12290. fatty-acid--CoA ligase (hexadecenoate), peroxisome (r_2206_fwd)
   CoA + ATP + palmitoleate => AMP + diphosphate + palmitoleoyl-CoA(4-)  (peroxisome)
   Genes: FAA2

12291. fatty-acid--CoA ligase (hexadecenoate), peroxisome (r_2206_rvs)
   AMP + diphosphate + palmitoleoyl-CoA(4-) => CoA + ATP + palmitoleate  (peroxisome)
   Genes: FAA2

12292. peroxisomal acyl-CoA thioesterase (16:1) (r_2234)
   H2O + palmitoleoyl-CoA(4-) => H+ + CoA + palmitoleate  (peroxisome)
   Genes: TES1

12293. acyl-CoA oxidase (palmitoleoyl-CoA) (r_2242)
   oxygen + palmitoleoyl-CoA(4-) => hydrogen peroxide + trans-2,cis-9-hexadecadienoyl-CoA  (peroxisome)
   Genes: POX1

12294. 2-enoyl-CoA hydratase (3-hydroxy-cis-hexadec-9-enoyl-CoA) (r_2260)
   H2O + trans-2,cis-9-hexadecadienoyl-CoA => (R)-3-hydroxy-cis-hexadec-9-enoyl-CoA  (peroxisome)
   Genes: FOX2

12295. 3-hydroxyacyl-CoA dehydrogenase (3-oxo-cis-hexadec-9-enoyl-CoA) (r_2277)
   NAD + (R)-3-hydroxy-cis-hexadec-9-enoyl-CoA => H+ + NADH + 3-oxo-cis-hexadec-9-enoyl-CoA  (peroxisome)
   Genes: FOX2

12296. acetyl-CoA C-acyltransferase (cis-tetradec-7-enoyl-CoA) (r_2289)
   CoA + 3-oxo-cis-hexadec-9-enoyl-CoA => acetyl-CoA + cis-tetradec-7-enoyl-CoA  (peroxisome)
   Genes: POT1

12297. acyl-CoA oxidase (cis-tetradec-7-enoyl-CoA) (r_2243)
   oxygen + cis-tetradec-7-enoyl-CoA => hydrogen peroxide + trans-2,cis-7-tetradecadienoyl-CoA  (peroxisome)
   Genes: POX1

12298. 2-enoyl-CoA hydratase (3-hydroxy-cis-tetradec-7-enoyl-CoA) (r_2261)
   H2O + trans-2,cis-7-tetradecadienoyl-CoA => (R)-3-hydroxy-cis-tetradec-7-enoyl-CoA  (peroxisome)
   Genes: FOX2

12299. 3-hydroxyacyl-CoA dehydrogenase (3-oxo-cis-tetradec-7-enoyl-CoA) (r_2278)
   NAD + (R)-3-hydroxy-cis-tetradec-7-enoyl-CoA => H+ + NADH + 3-oxo-cis-tetradec-7-enoyl-CoA  (peroxisome)
   Genes: FOX2

12300. acetyl-CoA C-acyltransferase (cis-dodec-5-enoyl-CoA) (r_2290)
   CoA + 3-oxo-cis-tetradec-7-enoyl-CoA => acetyl-CoA + cis-dodec-5-enoyl-CoA  (peroxisome)
   Genes: POT1

12301. acyl-CoA oxidase (cis-dodec-5-enoyl-CoA) (r_2244)
   oxygen + cis-dodec-5-enoyl-CoA => hydrogen peroxide + trans-2,cis-5-dodecadienoyl-CoA  (peroxisome)
   Genes: POX1

12302. 2-enoyl-CoA hydratase (3-hydroxy-cis-dodec-5-enoyl-CoA) (r_2262)
   H2O + trans-2,cis-5-dodecadienoyl-CoA => (R)-3-hydroxy-cis-dodec-5-enoyl-CoA  (peroxisome)
   Genes: FOX2

12303. 3-hydroxyacyl-CoA dehydrogenase (3-oxo-cis-dodec-5-enoyl-CoA) (r_2279)
   NAD + (R)-3-hydroxy-cis-dodec-5-enoyl-CoA => H+ + NADH + 3-oxo-cis-dodec-5-enoyl-CoA  (peroxisome)
   Genes: FOX2

12304. acetyl-CoA C-acyltransferase (cis-dec-3-enoyl-CoA) (r_2291)
   CoA + 3-oxo-cis-dodec-5-enoyl-CoA => acetyl-CoA + cis-dec-3-enoyl-CoA  (peroxisome)
   Genes: POT1

12305. delta3,delta2-enoyl-CoA isomerase (cis-dec-3-enoyl-CoA) (r_2295)
   cis-dec-3-enoyl-CoA => trans-dec-2-enoyl-CoA  (peroxisome)
   Genes: ECI1

12306. delta3,delta2-enoyl-CoA isomerase (trans-2,cis-5-dodecadienoyl-CoA) (r_2296)
   trans-2,cis-5-dodecadienoyl-CoA => trans-3,cis-5-dodecadienoyl-CoA  (peroxisome)
   Genes: ECI1

12307. delta(3,5)-delta(2,4)-dienoyl-CoA isomerase (trans-3,cis-5-dodecadienoyl-CoA) (r_2301)
   trans-3,cis-5-dodecadienoyl-CoA => trans-2,trans-4-dodecadienoyl-CoA  (peroxisome)
   Genes: DCI1

12308. 2,4-dienoyl-CoA reductase (trans-2,trans-4-dodecadienoyl-CoA) (r_2303)
   H+ + NADPH + trans-2,trans-4-dodecadienoyl-CoA => NADP(+) + trans-dodec-3-enoyl-CoA  (peroxisome)
   Genes: SPS19

12309. delta3,delta2-enoyl-CoA isomerase (trans-dodec-3-enoyl-CoA) (r_2297)
   trans-dodec-3-enoyl-CoA => trans-dodec-2-enoyl-CoA  (peroxisome)
   Genes: ECI1

12310. fatty-acid--CoA ligase (octadecenoate), peroxisome (r_2208_fwd)
   CoA + ATP + oleate => AMP + diphosphate + oleoyl-CoA  (peroxisome)
   Genes: FAA2

12311. fatty-acid--CoA ligase (octadecenoate), peroxisome (r_2208_rvs)
   AMP + diphosphate + oleoyl-CoA => CoA + ATP + oleate  (peroxisome)
   Genes: FAA2

12312. peroxisomal acyl-CoA thioesterase (18:1) (r_2235)
   H2O + oleoyl-CoA => H+ + CoA + oleate  (peroxisome)
   Genes: TES1

12313. acyl-CoA oxidase (oleoyl-CoA) (r_2245)
   oxygen + oleoyl-CoA => hydrogen peroxide + trans-2,cis-9-octadecadienoyl-CoA  (peroxisome)
   Genes: POX1

12314. 2-enoyl-CoA hydratase (3-hydroxy-cis-octadec-9-enoyl-CoA) (r_2263)
   H2O + trans-2,cis-9-octadecadienoyl-CoA => (R)-3-hydroxy-cis-octadec-9-enoyl-CoA  (peroxisome)
   Genes: FOX2

12315. 3-hydroxyacyl-CoA dehydrogenase (3-oxo-cis-octadec-9-enoyl-CoA) (r_2280)
   NAD + (R)-3-hydroxy-cis-octadec-9-enoyl-CoA => H+ + NADH + 3-oxo-cis-octadec-9-enoyl-CoA  (peroxisome)
   Genes: FOX2

12316. acetyl-CoA C-acyltransferase (cis-hexadec-7-enoyl-CoA) (r_2292)
   CoA + 3-oxo-cis-octadec-9-enoyl-CoA => acetyl-CoA + cis-hexadec-7-enoyl-CoA  (peroxisome)
   Genes: POT1

12317. acyl-CoA oxidase (cis-hexadec-7-enoyl-CoA) (r_2246)
   oxygen + cis-hexadec-7-enoyl-CoA => hydrogen peroxide + trans-2,cis-7-hexadecadienoyl-CoA  (peroxisome)
   Genes: POX1

12318. 2-enoyl-CoA hydratase (3-hydroxy-cis-hexadec-7-enoyl-CoA) (r_2264)
   H2O + trans-2,cis-7-hexadecadienoyl-CoA => (R)-3-hydroxy-cis-hexadec-7-enoyl-CoA  (peroxisome)
   Genes: FOX2

12319. 3-hydroxyacyl-CoA dehydrogenase (3-oxo-cis-hexadec-7-enoyl-CoA) (r_2281)
   NAD + (R)-3-hydroxy-cis-hexadec-7-enoyl-CoA => H+ + NADH + 3-oxo-cis-hexadec-7-enoyl-CoA  (peroxisome)
   Genes: FOX2

12320. acetyl-CoA C-acyltransferase (cis-tetradec-5-enoyl-CoA) (r_2293)
   CoA + 3-oxo-cis-hexadec-7-enoyl-CoA => acetyl-CoA + cis-tetradec-5-enoyl-CoA  (peroxisome)
   Genes: POT1

12321. acyl-CoA oxidase (cis-tetradec-5-enoyl-CoA) (r_2247)
   oxygen + cis-tetradec-5-enoyl-CoA => hydrogen peroxide + trans-2,cis-5-tetradecadienoyl-CoA  (peroxisome)
   Genes: POX1

12322. 2-enoyl-CoA hydratase (3-hydroxy-cis-tetradec-5-enoyl-CoA) (r_2265)
   H2O + trans-2,cis-5-tetradecadienoyl-CoA => (R)-3-hydroxy-cis-tetradec-5-enoyl-CoA  (peroxisome)
   Genes: FOX2

12323. 3-hydroxyacyl-CoA dehydrogenase (3-oxo-cis-tetradec-5-enoyl-CoA) (r_2282)
   NAD + (R)-3-hydroxy-cis-tetradec-5-enoyl-CoA => H+ + NADH + 3-oxo-cis-tetradec-5-enoyl-CoA  (peroxisome)
   Genes: FOX2

12324. acetyl-CoA C-acyltransferase (cis-dodec-3-enoyl-CoA) (r_2294)
   CoA + 3-oxo-cis-tetradec-5-enoyl-CoA => acetyl-CoA + cis-dodec-3-enoyl-CoA  (peroxisome)
   Genes: POT1

12325. delta3,delta2-enoyl-CoA isomerase (cis-dodec-3-enoyl-CoA) (r_2298)
   cis-dodec-3-enoyl-CoA => trans-dodec-2-enoyl-CoA  (peroxisome)
   Genes: ECI1

12326. delta3,delta2-enoyl-CoA isomerase (trans-2,cis-5-tetradecadienoyl-CoA) (r_2299)
   trans-2,cis-5-tetradecadienoyl-CoA => trans-3,cis-5-tetradecadienoyl-CoA  (peroxisome)
   Genes: ECI1

12327. delta(3,5)-delta(2,4)-dienoyl-CoA isomerase (trans-3,cis-5-tetradecadienoyl-CoA) (r_2302)
   trans-3,cis-5-tetradecadienoyl-CoA => trans-2,trans-4-tetradecadienoyl-CoA  (peroxisome)
   Genes: DCI1

12328. 2,4-dienoyl-CoA reductase (trans-2,trans-4-tetradecadienoyl-CoA) (r_2304)
   H+ + NADPH + trans-2,trans-4-tetradecadienoyl-CoA => NADP(+) + trans-tetradec-3-enoyl-CoA  (peroxisome)
   Genes: SPS19

12329. delta3,delta2-enoyl-CoA isomerase (trans-tetradec-3-enoyl-CoA) (r_2300)
   trans-tetradec-3-enoyl-CoA => trans-tetradec-2-enoyl-CoA  (peroxisome)
   Genes: ECI1

12330. fatty-acid--CoA ligase (arachidate), cell envelope (r_2209_fwd)
   ATP + CoA + arachidate => AMP + diphosphate + icosanoyl-CoA  (cell envelope)
   Genes: FAA3

12331. fatty-acid--CoA ligase (arachidate), cell envelope (r_2209_rvs)
   AMP + diphosphate + icosanoyl-CoA => ATP + CoA + arachidate  (cell envelope)
   Genes: FAA3

12332. fatty-acid--CoA ligase (behenate), cell envelope (r_2210_fwd)
   ATP + CoA + behenate => AMP + diphosphate + docosanoyl-CoA  (cell envelope)
   Genes: FAA3

12333. fatty-acid--CoA ligase (behenate), cell envelope (r_2210_rvs)
   AMP + diphosphate + docosanoyl-CoA => ATP + CoA + behenate  (cell envelope)
   Genes: FAA3

12334. fatty-acid--CoA ligase (lignoceric acid), cell envelope (r_2211_fwd)
   ATP + CoA + lignoceric acid => AMP + diphosphate + tetracosanoyl-CoA  (cell envelope)
   Genes: FAA3

12335. fatty-acid--CoA ligase (lignoceric acid), cell envelope (r_2211_rvs)
   AMP + diphosphate + tetracosanoyl-CoA => ATP + CoA + lignoceric acid  (cell envelope)
   Genes: FAA3

12336. fatty-acid--CoA ligase (cerotic acid), cell envelope (r_2212_fwd)
   ATP + CoA + cerotic acid => AMP + diphosphate + hexacosanoyl-CoA  (cell envelope)
   Genes: FAA3

12337. fatty-acid--CoA ligase (cerotic acid), cell envelope (r_2212_rvs)
   AMP + diphosphate + hexacosanoyl-CoA => ATP + CoA + cerotic acid  (cell envelope)
   Genes: FAA3

12338. fatty-acid--CoA ligase (behenate), lipid particle (r_2216_fwd)
   CoA + ATP + behenate => diphosphate + AMP + docosanoyl-CoA  (lipid particle)
   Genes: FAT1

12339. fatty-acid--CoA ligase (behenate), lipid particle (r_2216_rvs)
   diphosphate + AMP + docosanoyl-CoA => CoA + ATP + behenate  (lipid particle)
   Genes: FAT1

12340. fatty-acid--CoA ligase (lignoceric acid), lipid particle (r_2217_fwd)
   CoA + ATP + lignoceric acid => diphosphate + AMP + tetracosanoyl-CoA  (lipid particle)
   Genes: FAT1

12341. fatty-acid--CoA ligase (lignoceric acid), lipid particle (r_2217_rvs)
   diphosphate + AMP + tetracosanoyl-CoA => CoA + ATP + lignoceric acid  (lipid particle)
   Genes: FAT1

12342. PA phosphatase (1-16:0, 2-16:1), vacuolar membrane (r_2352)
   phosphatidate (1-16:0, 2-16:1) + H2O => phosphate + diglyceride (1-16:0, 2-16:1)  (vacuolar membrane)
   Genes: DPP1

12343. PA phosphatase (1-16:0, 2-18:1), vacuolar membrane (r_2353)
   H2O + phosphatidate (1-16:0, 2-18:1) => phosphate + diglyceride (1-16:0, 2-18:1)  (vacuolar membrane)
   Genes: DPP1

12344. PA phosphatase (1-16:1, 2-16:1), vacuolar membrane (r_2354)
   H2O + phosphatidate (1-16:1, 2-16:1) => phosphate + diglyceride (1-16:1, 2-16:1)  (vacuolar membrane)
   Genes: DPP1

12345. PA phosphatase (1-16:1, 2-18:1), vacuolar membrane (r_2355)
   H2O + phosphatidate (1-16:1, 2-18:1) => phosphate + diglyceride (1-16:1, 2-18:1)  (vacuolar membrane)
   Genes: DPP1

12346. PA phosphatase (1-18:0, 2-16:1), vacuolar membrane (r_2356)
   H2O + phosphatidate (1-18:0, 2-16:1) => phosphate + diglyceride (1-18:0, 2-16:1)  (vacuolar membrane)
   Genes: DPP1

12347. PA phosphatase (1-18:0, 2-18:1), vacuolar membrane (r_2357)
   H2O + phosphatidate (1-18:0, 2-18:1) => phosphate + diglyceride (1-18:0, 2-18:1)  (vacuolar membrane)
   Genes: DPP1

12348. PA phosphatase (1-18:1, 2-16:1), vacuolar membrane (r_2358)
   H2O + phosphatidate (1-18:1, 2-16:1) => phosphate + diglyceride (1-18:1, 2-16:1)  (vacuolar membrane)
   Genes: DPP1

12349. PA phosphatase (1-18:1, 2-18:1), vacuolar membrane (r_2359)
   H2O + phosphatidate (1-18:1, 2-18:1) => phosphate + diglyceride (1-18:1, 2-18:1)  (vacuolar membrane)
   Genes: DPP1

12350. PA phosphatase (1-16:0, 2-16:1), Golgi membrane (r_2360)
   phosphatidate (1-16:0, 2-16:1) + H2O => phosphate + diglyceride (1-16:0, 2-16:1)  (Golgi membrane)
   Genes: LPP1

12351. PA phosphatase (1-16:0, 2-18:1), Golgi membrane (r_2361)
   H2O + phosphatidate (1-16:0, 2-18:1) => phosphate + diglyceride (1-16:0, 2-18:1)  (Golgi membrane)
   Genes: LPP1

12352. PA phosphatase (1-16:1, 2-16:1), Golgi membrane (r_2362)
   H2O + phosphatidate (1-16:1, 2-16:1) => phosphate + diglyceride (1-16:1, 2-16:1)  (Golgi membrane)
   Genes: LPP1

12353. PA phosphatase (1-16:1, 2-18:1), Golgi membrane (r_2363)
   H2O + phosphatidate (1-16:1, 2-18:1) => phosphate + diglyceride (1-16:1, 2-18:1)  (Golgi membrane)
   Genes: LPP1

12354. PA phosphatase (1-18:0, 2-16:1), Golgi membrane (r_2364)
   H2O + phosphatidate (1-18:0, 2-16:1) => phosphate + diglyceride (1-18:0, 2-16:1)  (Golgi membrane)
   Genes: LPP1

12355. PA phosphatase (1-18:0, 2-18:1), Golgi membrane (r_2365)
   H2O + phosphatidate (1-18:0, 2-18:1) => phosphate + diglyceride (1-18:0, 2-18:1)  (Golgi membrane)
   Genes: LPP1

12356. PA phosphatase (1-18:1, 2-16:1), Golgi membrane (r_2366)
   H2O + phosphatidate (1-18:1, 2-16:1) => phosphate + diglyceride (1-18:1, 2-16:1)  (Golgi membrane)
   Genes: LPP1

12357. PA phosphatase (1-18:1, 2-18:1), Golgi membrane (r_2367)
   H2O + phosphatidate (1-18:1, 2-18:1) => phosphate + diglyceride (1-18:1, 2-18:1)  (Golgi membrane)
   Genes: LPP1

12358. CDP-diacylglycerol synthase (1-16:0, 2-16:1), mitochondrial membrane (r_2440_fwd)
   phosphatidate (1-16:0, 2-16:1) + CTP + H+ => diphosphate + CDP-diacylglycerol (1-16:0, 2-16:1)  (mitochondrial membrane)
   Genes: CDS1

12359. CDP-diacylglycerol synthase (1-16:0, 2-16:1), mitochondrial membrane (r_2440_rvs)
   diphosphate + CDP-diacylglycerol (1-16:0, 2-16:1) => phosphatidate (1-16:0, 2-16:1) + CTP + H+  (mitochondrial membrane)
   Genes: CDS1

12360. CDP-diacylglycerol synthase (1-16:1, 2-16:1), mitochondrial membrane (r_2441_fwd)
   CTP + H+ + phosphatidate (1-16:1, 2-16:1) => diphosphate + CDP-diacylglycerol (1-16:1, 2-16:1)  (mitochondrial membrane)
   Genes: CDS1

12361. CDP-diacylglycerol synthase (1-16:1, 2-16:1), mitochondrial membrane (r_2441_rvs)
   diphosphate + CDP-diacylglycerol (1-16:1, 2-16:1) => CTP + H+ + phosphatidate (1-16:1, 2-16:1)  (mitochondrial membrane)
   Genes: CDS1

12362. CDP-diacylglycerol synthase (1-18:0, 2-16:1), mitochondrial membrane (r_2442_fwd)
   CTP + H+ + phosphatidate (1-18:0, 2-16:1) => diphosphate + CDP-diacylglycerol (1-18:0, 2-16:1)  (mitochondrial membrane)
   Genes: CDS1

12363. CDP-diacylglycerol synthase (1-18:0, 2-16:1), mitochondrial membrane (r_2442_rvs)
   diphosphate + CDP-diacylglycerol (1-18:0, 2-16:1) => CTP + H+ + phosphatidate (1-18:0, 2-16:1)  (mitochondrial membrane)
   Genes: CDS1

12364. CDP-diacylglycerol synthase (1-18:1, 2-16:1), mitochondrial membrane (r_2443_fwd)
   CTP + H+ + phosphatidate (1-18:1, 2-16:1) => diphosphate + CDP-diacylglycerol (1-18:1, 2-16:1)  (mitochondrial membrane)
   Genes: CDS1

12365. CDP-diacylglycerol synthase (1-18:1, 2-16:1), mitochondrial membrane (r_2443_rvs)
   diphosphate + CDP-diacylglycerol (1-18:1, 2-16:1) => CTP + H+ + phosphatidate (1-18:1, 2-16:1)  (mitochondrial membrane)
   Genes: CDS1

12366. CDP-diacylglycerol synthase (1-16:0, 2-18:1), mitochondrial membrane (r_2444_fwd)
   CTP + H+ + phosphatidate (1-16:0, 2-18:1) => diphosphate + CDP-diacylglycerol (1-16:0, 2-18:1)  (mitochondrial membrane)
   Genes: CDS1

12367. CDP-diacylglycerol synthase (1-16:0, 2-18:1), mitochondrial membrane (r_2444_rvs)
   diphosphate + CDP-diacylglycerol (1-16:0, 2-18:1) => CTP + H+ + phosphatidate (1-16:0, 2-18:1)  (mitochondrial membrane)
   Genes: CDS1

12368. CDP-diacylglycerol synthase (1-16:1, 2-18:1), mitochondrial membrane (r_2445_fwd)
   CTP + H+ + phosphatidate (1-16:1, 2-18:1) => diphosphate + CDP-diacylglycerol (1-16:1, 2-18:1)  (mitochondrial membrane)
   Genes: CDS1

12369. CDP-diacylglycerol synthase (1-16:1, 2-18:1), mitochondrial membrane (r_2445_rvs)
   diphosphate + CDP-diacylglycerol (1-16:1, 2-18:1) => CTP + H+ + phosphatidate (1-16:1, 2-18:1)  (mitochondrial membrane)
   Genes: CDS1

12370. phosphatidylglycerolphosphate synthase (1-16:1, 2-18:1), mitochondrial membrane (r_2541)
   CDP-diacylglycerol (1-16:1, 2-18:1) + glycerol 3-phosphate => H+ + CMP + 3-(3-sn-phosphatidyl)-sn-glycerol 1-phosphate (1-16:1, 2-18:1)  (mitochondrial membrane)
   Genes: PGS1

12371. PGP phosphatase (1-16:1, 2-18:1), mitochondrial membrane (r_2547)
   3-(3-sn-phosphatidyl)-sn-glycerol 1-phosphate (1-16:1, 2-18:1) + H2O => phosphate + phosphatidylglycerol (1-16:1, 2-18:1)  (mitochondrial membrane)
   Genes: GEP4

12372. CL synthase (1-16:0, 2-16:1, 3-16:1, 4-18:1), mitochondrial membrane (r_2553)
   CDP-diacylglycerol (1-16:0, 2-16:1) + phosphatidylglycerol (1-16:1, 2-18:1) => H+ + CMP + cardiolipin (1-16:0, 2-16:1, 3-16:1, 4-18:1)  (mitochondrial membrane)
   Genes: CRD1

12373. CL (1-16:0, 2-16:1, 3-16:1, 4-18:1) phospholipase (1-position), mitochondrial membrane (r_2589)
   H2O + cardiolipin (1-16:0, 2-16:1, 3-16:1, 4-18:1) => H+ + palmitate + monolysocardiolipin (2-16:1, 3-16:1, 4-18:1)  (mitochondrial membrane)
   Genes: CLD1

12374. MLCL (2-16:1, 3-16:1, 4-18:1):PC (1-16:0, 2-16:1) acyltransferase, mitochondrial membrane (r_2660_fwd)
   monolysocardiolipin (2-16:1, 3-16:1, 4-18:1) + phosphatidylcholine (1-16:0, 2-16:1) => cardiolipin (1-16:1, 2-16:1, 3-16:1, 4-18:1) + 1-acylglycerophosphocholine (16:0)  (mitochondrial membrane)
   Genes: TAZ1

12375. MLCL (2-16:1, 3-16:1, 4-18:1):PC (1-16:0, 2-16:1) acyltransferase, mitochondrial membrane (r_2660_rvs)
   cardiolipin (1-16:1, 2-16:1, 3-16:1, 4-18:1) + 1-acylglycerophosphocholine (16:0) => monolysocardiolipin (2-16:1, 3-16:1, 4-18:1) + phosphatidylcholine (1-16:0, 2-16:1)  (mitochondrial membrane)
   Genes: TAZ1

12376. MLCL (2-16:1, 3-16:1, 4-18:1):PC (1-16:1, 2-16:1) acyltransferase, mitochondrial membrane (r_2661_fwd)
   monolysocardiolipin (2-16:1, 3-16:1, 4-18:1) + phosphatidylcholine (1-16:1, 2-16:1) => cardiolipin (1-16:1, 2-16:1, 3-16:1, 4-18:1) + 1-acylglycerophosphocholine (16:1)  (mitochondrial membrane)
   Genes: TAZ1

12377. MLCL (2-16:1, 3-16:1, 4-18:1):PC (1-16:1, 2-16:1) acyltransferase, mitochondrial membrane (r_2661_rvs)
   cardiolipin (1-16:1, 2-16:1, 3-16:1, 4-18:1) + 1-acylglycerophosphocholine (16:1) => monolysocardiolipin (2-16:1, 3-16:1, 4-18:1) + phosphatidylcholine (1-16:1, 2-16:1)  (mitochondrial membrane)
   Genes: TAZ1

12378. MLCL (2-16:1, 3-16:1, 4-18:1):PC (1-18:0, 2-16:1) acyltransferase, mitochondrial membrane (r_2662_fwd)
   monolysocardiolipin (2-16:1, 3-16:1, 4-18:1) + phosphatidylcholine (1-18:0, 2-16:1) => cardiolipin (1-16:1, 2-16:1, 3-16:1, 4-18:1) + 1-acylglycerophosphocholine (18:0)  (mitochondrial membrane)
   Genes: TAZ1

12379. MLCL (2-16:1, 3-16:1, 4-18:1):PC (1-18:0, 2-16:1) acyltransferase, mitochondrial membrane (r_2662_rvs)
   cardiolipin (1-16:1, 2-16:1, 3-16:1, 4-18:1) + 1-acylglycerophosphocholine (18:0) => monolysocardiolipin (2-16:1, 3-16:1, 4-18:1) + phosphatidylcholine (1-18:0, 2-16:1)  (mitochondrial membrane)
   Genes: TAZ1

12380. MLCL (2-16:1, 3-16:1, 4-18:1):PC (1-18:1, 2-16:1) acyltransferase, mitochondrial membrane (r_2663_fwd)
   monolysocardiolipin (2-16:1, 3-16:1, 4-18:1) + phosphatidylcholine (1-18:1, 2-16:1) => cardiolipin (1-16:1, 2-16:1, 3-16:1, 4-18:1) + 1-acylglycerophosphocholine (18:1)  (mitochondrial membrane)
   Genes: TAZ1

12381. MLCL (2-16:1, 3-16:1, 4-18:1):PC (1-18:1, 2-16:1) acyltransferase, mitochondrial membrane (r_2663_rvs)
   cardiolipin (1-16:1, 2-16:1, 3-16:1, 4-18:1) + 1-acylglycerophosphocholine (18:1) => monolysocardiolipin (2-16:1, 3-16:1, 4-18:1) + phosphatidylcholine (1-18:1, 2-16:1)  (mitochondrial membrane)
   Genes: TAZ1

12382. MLCL (2-16:1, 3-16:1, 4-18:1):PC (1-16:0, 2-18:1) acyltransferase, mitochondrial membrane (r_2664_fwd)
   monolysocardiolipin (2-16:1, 3-16:1, 4-18:1) + phosphatidylcholine (1-16:0, 2-18:1) => cardiolipin (1-18:1, 2-16:1, 3-16:1, 4-18:1) + 1-acylglycerophosphocholine (16:0)  (mitochondrial membrane)
   Genes: TAZ1

12383. MLCL (2-16:1, 3-16:1, 4-18:1):PC (1-16:0, 2-18:1) acyltransferase, mitochondrial membrane (r_2664_rvs)
   cardiolipin (1-18:1, 2-16:1, 3-16:1, 4-18:1) + 1-acylglycerophosphocholine (16:0) => monolysocardiolipin (2-16:1, 3-16:1, 4-18:1) + phosphatidylcholine (1-16:0, 2-18:1)  (mitochondrial membrane)
   Genes: TAZ1

12384. MLCL (2-16:1, 3-16:1, 4-18:1):PC (1-16:1, 2-18:1) acyltransferase, mitochondrial membrane (r_2665_fwd)
   monolysocardiolipin (2-16:1, 3-16:1, 4-18:1) + phosphatidylcholine (1-16:1, 2-18:1) => cardiolipin (1-18:1, 2-16:1, 3-16:1, 4-18:1) + 1-acylglycerophosphocholine (16:1)  (mitochondrial membrane)
   Genes: TAZ1

12385. MLCL (2-16:1, 3-16:1, 4-18:1):PC (1-16:1, 2-18:1) acyltransferase, mitochondrial membrane (r_2665_rvs)
   cardiolipin (1-18:1, 2-16:1, 3-16:1, 4-18:1) + 1-acylglycerophosphocholine (16:1) => monolysocardiolipin (2-16:1, 3-16:1, 4-18:1) + phosphatidylcholine (1-16:1, 2-18:1)  (mitochondrial membrane)
   Genes: TAZ1

12386. MLCL (2-16:1, 3-16:1, 4-18:1):PC (1-18:0, 2-18:1) acyltransferase, mitochondrial membrane (r_2666_fwd)
   monolysocardiolipin (2-16:1, 3-16:1, 4-18:1) + phosphatidylcholine (1-18:0, 2-18:1) => cardiolipin (1-18:1, 2-16:1, 3-16:1, 4-18:1) + 1-acylglycerophosphocholine (18:0)  (mitochondrial membrane)
   Genes: TAZ1

12387. MLCL (2-16:1, 3-16:1, 4-18:1):PC (1-18:0, 2-18:1) acyltransferase, mitochondrial membrane (r_2666_rvs)
   cardiolipin (1-18:1, 2-16:1, 3-16:1, 4-18:1) + 1-acylglycerophosphocholine (18:0) => monolysocardiolipin (2-16:1, 3-16:1, 4-18:1) + phosphatidylcholine (1-18:0, 2-18:1)  (mitochondrial membrane)
   Genes: TAZ1

12388. MLCL (2-16:1, 3-16:1, 4-18:1):PC (1-18:1, 2-18:1) acyltransferase, mitochondrial membrane (r_2667_fwd)
   monolysocardiolipin (2-16:1, 3-16:1, 4-18:1) + phosphatidylcholine (1-18:1, 2-18:1) => cardiolipin (1-18:1, 2-16:1, 3-16:1, 4-18:1) + 1-acylglycerophosphocholine (18:1)  (mitochondrial membrane)
   Genes: TAZ1

12389. MLCL (2-16:1, 3-16:1, 4-18:1):PC (1-18:1, 2-18:1) acyltransferase, mitochondrial membrane (r_2667_rvs)
   cardiolipin (1-18:1, 2-16:1, 3-16:1, 4-18:1) + 1-acylglycerophosphocholine (18:1) => monolysocardiolipin (2-16:1, 3-16:1, 4-18:1) + phosphatidylcholine (1-18:1, 2-18:1)  (mitochondrial membrane)
   Genes: TAZ1

12390. MLCL (2-16:1, 3-16:0, 4-16:1):PC (1-18:1, 2-18:1) acyltransferase, mitochondrial membrane (r_2627_fwd)
   monolysocardiolipin (2-16:1, 3-16:0, 4-16:1) + phosphatidylcholine (1-18:1, 2-18:1) => cardiolipin (1-18:1, 2-16:1, 3-16:0, 4-16:1) + 1-acylglycerophosphocholine (18:1)  (mitochondrial membrane)
   Genes: TAZ1

12391. CL (1-18:1, 2-16:1, 3-16:0, 4-16:1) phospholipase (3-position), mitochondrial membrane (r_2611)
   H2O + cardiolipin (1-18:1, 2-16:1, 3-16:0, 4-16:1) => H+ + palmitate + monolysocardiolipin (1-18:1, 2-16:1, 4-16:1)  (mitochondrial membrane)
   Genes: CLD1

12392. MLCL (1-18:1, 2-16:1, 4-16:1):PC (1-16:0, 2-16:1) acyltransferase, mitochondrial membrane (r_2764_fwd)
   monolysocardiolipin (1-18:1, 2-16:1, 4-16:1) + phosphatidylcholine (1-16:0, 2-16:1) => cardiolipin (1-18:1, 2-16:1, 3-16:1, 4-16:1) + 1-acylglycerophosphocholine (16:0)  (mitochondrial membrane)
   Genes: TAZ1

12393. MLCL (2-16:1, 3-16:1, 4-16:1):PC (1-16:0, 2-18:1) acyltransferase, mitochondrial membrane (r_2632_rvs)
   cardiolipin (1-18:1, 2-16:1, 3-16:1, 4-16:1) + 1-acylglycerophosphocholine (16:0) => monolysocardiolipin (2-16:1, 3-16:1, 4-16:1) + phosphatidylcholine (1-16:0, 2-18:1)  (mitochondrial membrane)
   Genes: TAZ1

12394. MLCL (2-16:1, 3-16:1, 4-16:1):PC (1-16:0, 2-16:1) acyltransferase, mitochondrial membrane (r_2628_fwd)
   monolysocardiolipin (2-16:1, 3-16:1, 4-16:1) + phosphatidylcholine (1-16:0, 2-16:1) => cardiolipin (1-16:1, 2-16:1, 3-16:1, 4-16:1) + 1-acylglycerophosphocholine (16:0)  (mitochondrial membrane)
   Genes: TAZ1

12395. MLCL (2-16:1, 3-16:1, 4-16:1):PC (1-16:0, 2-16:1) acyltransferase, mitochondrial membrane (r_2628_rvs)
   cardiolipin (1-16:1, 2-16:1, 3-16:1, 4-16:1) + 1-acylglycerophosphocholine (16:0) => monolysocardiolipin (2-16:1, 3-16:1, 4-16:1) + phosphatidylcholine (1-16:0, 2-16:1)  (mitochondrial membrane)
   Genes: TAZ1

12396. MLCL (2-16:1, 3-16:1, 4-16:1):PC (1-16:1, 2-16:1) acyltransferase, mitochondrial membrane (r_2629_fwd)
   monolysocardiolipin (2-16:1, 3-16:1, 4-16:1) + phosphatidylcholine (1-16:1, 2-16:1) => cardiolipin (1-16:1, 2-16:1, 3-16:1, 4-16:1) + 1-acylglycerophosphocholine (16:1)  (mitochondrial membrane)
   Genes: TAZ1

12397. MLCL (2-16:1, 3-16:1, 4-16:1):PC (1-16:1, 2-16:1) acyltransferase, mitochondrial membrane (r_2629_rvs)
   cardiolipin (1-16:1, 2-16:1, 3-16:1, 4-16:1) + 1-acylglycerophosphocholine (16:1) => monolysocardiolipin (2-16:1, 3-16:1, 4-16:1) + phosphatidylcholine (1-16:1, 2-16:1)  (mitochondrial membrane)
   Genes: TAZ1

12398. MLCL (2-16:1, 3-16:1, 4-16:1):PC (1-18:0, 2-16:1) acyltransferase, mitochondrial membrane (r_2630_fwd)
   monolysocardiolipin (2-16:1, 3-16:1, 4-16:1) + phosphatidylcholine (1-18:0, 2-16:1) => cardiolipin (1-16:1, 2-16:1, 3-16:1, 4-16:1) + 1-acylglycerophosphocholine (18:0)  (mitochondrial membrane)
   Genes: TAZ1

12399. MLCL (2-16:1, 3-16:1, 4-16:1):PC (1-18:0, 2-16:1) acyltransferase, mitochondrial membrane (r_2630_rvs)
   cardiolipin (1-16:1, 2-16:1, 3-16:1, 4-16:1) + 1-acylglycerophosphocholine (18:0) => monolysocardiolipin (2-16:1, 3-16:1, 4-16:1) + phosphatidylcholine (1-18:0, 2-16:1)  (mitochondrial membrane)
   Genes: TAZ1

12400. MLCL (2-16:1, 3-16:1, 4-16:1):PC (1-18:1, 2-16:1) acyltransferase, mitochondrial membrane (r_2631_fwd)
   monolysocardiolipin (2-16:1, 3-16:1, 4-16:1) + phosphatidylcholine (1-18:1, 2-16:1) => cardiolipin (1-16:1, 2-16:1, 3-16:1, 4-16:1) + 1-acylglycerophosphocholine (18:1)  (mitochondrial membrane)
   Genes: TAZ1

12401. MLCL (2-16:1, 3-16:1, 4-16:1):PC (1-18:1, 2-16:1) acyltransferase, mitochondrial membrane (r_2631_rvs)
   cardiolipin (1-16:1, 2-16:1, 3-16:1, 4-16:1) + 1-acylglycerophosphocholine (18:1) => monolysocardiolipin (2-16:1, 3-16:1, 4-16:1) + phosphatidylcholine (1-18:1, 2-16:1)  (mitochondrial membrane)
   Genes: TAZ1

12402. MLCL (2-16:1, 3-16:1, 4-16:1):PC (1-16:0, 2-18:1) acyltransferase, mitochondrial membrane (r_2632_fwd)
   monolysocardiolipin (2-16:1, 3-16:1, 4-16:1) + phosphatidylcholine (1-16:0, 2-18:1) => cardiolipin (1-18:1, 2-16:1, 3-16:1, 4-16:1) + 1-acylglycerophosphocholine (16:0)  (mitochondrial membrane)
   Genes: TAZ1

12403. MLCL (2-16:1, 3-16:1, 4-16:1):PC (1-16:1, 2-18:1) acyltransferase, mitochondrial membrane (r_2633_rvs)
   cardiolipin (1-18:1, 2-16:1, 3-16:1, 4-16:1) + 1-acylglycerophosphocholine (16:1) => monolysocardiolipin (2-16:1, 3-16:1, 4-16:1) + phosphatidylcholine (1-16:1, 2-18:1)  (mitochondrial membrane)
   Genes: TAZ1

12404. MLCL (2-16:1, 3-16:1, 4-16:1):PC (1-16:1, 2-18:1) acyltransferase, mitochondrial membrane (r_2633_fwd)
   monolysocardiolipin (2-16:1, 3-16:1, 4-16:1) + phosphatidylcholine (1-16:1, 2-18:1) => cardiolipin (1-18:1, 2-16:1, 3-16:1, 4-16:1) + 1-acylglycerophosphocholine (16:1)  (mitochondrial membrane)
   Genes: TAZ1

12405. MLCL (2-16:1, 3-16:1, 4-16:1):PC (1-18:0, 2-18:1) acyltransferase, mitochondrial membrane (r_2634_rvs)
   cardiolipin (1-18:1, 2-16:1, 3-16:1, 4-16:1) + 1-acylglycerophosphocholine (18:0) => monolysocardiolipin (2-16:1, 3-16:1, 4-16:1) + phosphatidylcholine (1-18:0, 2-18:1)  (mitochondrial membrane)
   Genes: TAZ1

12406. MLCL (2-16:1, 3-16:1, 4-16:1):PC (1-18:0, 2-18:1) acyltransferase, mitochondrial membrane (r_2634_fwd)
   monolysocardiolipin (2-16:1, 3-16:1, 4-16:1) + phosphatidylcholine (1-18:0, 2-18:1) => cardiolipin (1-18:1, 2-16:1, 3-16:1, 4-16:1) + 1-acylglycerophosphocholine (18:0)  (mitochondrial membrane)
   Genes: TAZ1

12407. MLCL (2-16:1, 3-16:1, 4-16:1):PC (1-18:1, 2-18:1) acyltransferase, mitochondrial membrane (r_2635_rvs)
   cardiolipin (1-18:1, 2-16:1, 3-16:1, 4-16:1) + 1-acylglycerophosphocholine (18:1) => monolysocardiolipin (2-16:1, 3-16:1, 4-16:1) + phosphatidylcholine (1-18:1, 2-18:1)  (mitochondrial membrane)
   Genes: TAZ1

12408. MLCL (2-16:1, 3-16:1, 4-16:1):PC (1-18:1, 2-18:1) acyltransferase, mitochondrial membrane (r_2635_fwd)
   monolysocardiolipin (2-16:1, 3-16:1, 4-16:1) + phosphatidylcholine (1-18:1, 2-18:1) => cardiolipin (1-18:1, 2-16:1, 3-16:1, 4-16:1) + 1-acylglycerophosphocholine (18:1)  (mitochondrial membrane)
   Genes: TAZ1

12409. MLCL (1-18:1, 2-16:1, 4-16:1):PC (1-16:0, 2-16:1) acyltransferase, mitochondrial membrane (r_2764_rvs)
   cardiolipin (1-18:1, 2-16:1, 3-16:1, 4-16:1) + 1-acylglycerophosphocholine (16:0) => monolysocardiolipin (1-18:1, 2-16:1, 4-16:1) + phosphatidylcholine (1-16:0, 2-16:1)  (mitochondrial membrane)
   Genes: TAZ1

12410. MLCL (1-18:1, 2-16:1, 4-16:1):PC (1-16:1, 2-16:1) acyltransferase, mitochondrial membrane (r_2765_fwd)
   monolysocardiolipin (1-18:1, 2-16:1, 4-16:1) + phosphatidylcholine (1-16:1, 2-16:1) => cardiolipin (1-18:1, 2-16:1, 3-16:1, 4-16:1) + 1-acylglycerophosphocholine (16:1)  (mitochondrial membrane)
   Genes: TAZ1

12411. MLCL (1-18:1, 2-16:1, 4-16:1):PC (1-16:1, 2-16:1) acyltransferase, mitochondrial membrane (r_2765_rvs)
   cardiolipin (1-18:1, 2-16:1, 3-16:1, 4-16:1) + 1-acylglycerophosphocholine (16:1) => monolysocardiolipin (1-18:1, 2-16:1, 4-16:1) + phosphatidylcholine (1-16:1, 2-16:1)  (mitochondrial membrane)
   Genes: TAZ1

12412. MLCL (1-18:1, 2-16:1, 4-16:1):PC (1-18:0, 2-16:1) acyltransferase, mitochondrial membrane (r_2766_fwd)
   monolysocardiolipin (1-18:1, 2-16:1, 4-16:1) + phosphatidylcholine (1-18:0, 2-16:1) => cardiolipin (1-18:1, 2-16:1, 3-16:1, 4-16:1) + 1-acylglycerophosphocholine (18:0)  (mitochondrial membrane)
   Genes: TAZ1

12413. MLCL (1-18:1, 2-16:1, 4-16:1):PC (1-18:0, 2-16:1) acyltransferase, mitochondrial membrane (r_2766_rvs)
   cardiolipin (1-18:1, 2-16:1, 3-16:1, 4-16:1) + 1-acylglycerophosphocholine (18:0) => monolysocardiolipin (1-18:1, 2-16:1, 4-16:1) + phosphatidylcholine (1-18:0, 2-16:1)  (mitochondrial membrane)
   Genes: TAZ1

12414. MLCL (1-18:1, 2-16:1, 4-16:1):PC (1-18:1, 2-16:1) acyltransferase, mitochondrial membrane (r_2767_fwd)
   monolysocardiolipin (1-18:1, 2-16:1, 4-16:1) + phosphatidylcholine (1-18:1, 2-16:1) => cardiolipin (1-18:1, 2-16:1, 3-16:1, 4-16:1) + 1-acylglycerophosphocholine (18:1)  (mitochondrial membrane)
   Genes: TAZ1

12415. MLCL (1-18:1, 2-16:1, 4-16:1):PC (1-18:1, 2-16:1) acyltransferase, mitochondrial membrane (r_2767_rvs)
   cardiolipin (1-18:1, 2-16:1, 3-16:1, 4-16:1) + 1-acylglycerophosphocholine (18:1) => monolysocardiolipin (1-18:1, 2-16:1, 4-16:1) + phosphatidylcholine (1-18:1, 2-16:1)  (mitochondrial membrane)
   Genes: TAZ1

12416. MLCL (1-18:1, 2-16:1, 4-16:1):PC (1-16:0, 2-18:1) acyltransferase, mitochondrial membrane (r_2768_fwd)
   monolysocardiolipin (1-18:1, 2-16:1, 4-16:1) + phosphatidylcholine (1-16:0, 2-18:1) => cardiolipin (1-18:1, 2-16:1, 3-18:1, 4-16:1) + 1-acylglycerophosphocholine (16:0)  (mitochondrial membrane)
   Genes: TAZ1

12417. MLCL (2-16:1, 3-18:1, 4-16:1):PC (1-16:0, 2-18:1) acyltransferase, mitochondrial membrane (r_2648_rvs)
   cardiolipin (1-18:1, 2-16:1, 3-18:1, 4-16:1) + 1-acylglycerophosphocholine (16:0) => monolysocardiolipin (2-16:1, 3-18:1, 4-16:1) + phosphatidylcholine (1-16:0, 2-18:1)  (mitochondrial membrane)
   Genes: TAZ1

12418. MLCL (2-16:1, 3-18:1, 4-16:1):PC (1-16:0, 2-16:1) acyltransferase, mitochondrial membrane (r_2644_fwd)
   monolysocardiolipin (2-16:1, 3-18:1, 4-16:1) + phosphatidylcholine (1-16:0, 2-16:1) => cardiolipin (1-16:1, 2-16:1, 3-18:1, 4-16:1) + 1-acylglycerophosphocholine (16:0)  (mitochondrial membrane)
   Genes: TAZ1

12419. MLCL (2-16:1, 3-18:1, 4-16:1):PC (1-16:0, 2-16:1) acyltransferase, mitochondrial membrane (r_2644_rvs)
   cardiolipin (1-16:1, 2-16:1, 3-18:1, 4-16:1) + 1-acylglycerophosphocholine (16:0) => monolysocardiolipin (2-16:1, 3-18:1, 4-16:1) + phosphatidylcholine (1-16:0, 2-16:1)  (mitochondrial membrane)
   Genes: TAZ1

12420. MLCL (2-16:1, 3-18:1, 4-16:1):PC (1-16:1, 2-16:1) acyltransferase, mitochondrial membrane (r_2645_fwd)
   monolysocardiolipin (2-16:1, 3-18:1, 4-16:1) + phosphatidylcholine (1-16:1, 2-16:1) => cardiolipin (1-16:1, 2-16:1, 3-18:1, 4-16:1) + 1-acylglycerophosphocholine (16:1)  (mitochondrial membrane)
   Genes: TAZ1

12421. MLCL (2-16:1, 3-18:1, 4-16:1):PC (1-16:1, 2-16:1) acyltransferase, mitochondrial membrane (r_2645_rvs)
   cardiolipin (1-16:1, 2-16:1, 3-18:1, 4-16:1) + 1-acylglycerophosphocholine (16:1) => monolysocardiolipin (2-16:1, 3-18:1, 4-16:1) + phosphatidylcholine (1-16:1, 2-16:1)  (mitochondrial membrane)
   Genes: TAZ1

12422. MLCL (2-16:1, 3-18:1, 4-16:1):PC (1-18:0, 2-16:1) acyltransferase, mitochondrial membrane (r_2646_fwd)
   monolysocardiolipin (2-16:1, 3-18:1, 4-16:1) + phosphatidylcholine (1-18:0, 2-16:1) => cardiolipin (1-16:1, 2-16:1, 3-18:1, 4-16:1) + 1-acylglycerophosphocholine (18:0)  (mitochondrial membrane)
   Genes: TAZ1

12423. MLCL (2-16:1, 3-18:1, 4-16:1):PC (1-18:0, 2-16:1) acyltransferase, mitochondrial membrane (r_2646_rvs)
   cardiolipin (1-16:1, 2-16:1, 3-18:1, 4-16:1) + 1-acylglycerophosphocholine (18:0) => monolysocardiolipin (2-16:1, 3-18:1, 4-16:1) + phosphatidylcholine (1-18:0, 2-16:1)  (mitochondrial membrane)
   Genes: TAZ1

12424. MLCL (2-16:1, 3-18:1, 4-16:1):PC (1-18:1, 2-16:1) acyltransferase, mitochondrial membrane (r_2647_fwd)
   monolysocardiolipin (2-16:1, 3-18:1, 4-16:1) + phosphatidylcholine (1-18:1, 2-16:1) => cardiolipin (1-16:1, 2-16:1, 3-18:1, 4-16:1) + 1-acylglycerophosphocholine (18:1)  (mitochondrial membrane)
   Genes: TAZ1

12425. MLCL (2-16:1, 3-18:1, 4-16:1):PC (1-18:1, 2-16:1) acyltransferase, mitochondrial membrane (r_2647_rvs)
   cardiolipin (1-16:1, 2-16:1, 3-18:1, 4-16:1) + 1-acylglycerophosphocholine (18:1) => monolysocardiolipin (2-16:1, 3-18:1, 4-16:1) + phosphatidylcholine (1-18:1, 2-16:1)  (mitochondrial membrane)
   Genes: TAZ1

12426. MLCL (2-16:1, 3-18:1, 4-16:1):PC (1-16:0, 2-18:1) acyltransferase, mitochondrial membrane (r_2648_fwd)
   monolysocardiolipin (2-16:1, 3-18:1, 4-16:1) + phosphatidylcholine (1-16:0, 2-18:1) => cardiolipin (1-18:1, 2-16:1, 3-18:1, 4-16:1) + 1-acylglycerophosphocholine (16:0)  (mitochondrial membrane)
   Genes: TAZ1

12427. MLCL (2-16:1, 3-18:1, 4-16:1):PC (1-16:1, 2-18:1) acyltransferase, mitochondrial membrane (r_2649_rvs)
   cardiolipin (1-18:1, 2-16:1, 3-18:1, 4-16:1) + 1-acylglycerophosphocholine (16:1) => monolysocardiolipin (2-16:1, 3-18:1, 4-16:1) + phosphatidylcholine (1-16:1, 2-18:1)  (mitochondrial membrane)
   Genes: TAZ1

12428. MLCL (2-16:1, 3-18:1, 4-16:1):PC (1-16:1, 2-18:1) acyltransferase, mitochondrial membrane (r_2649_fwd)
   monolysocardiolipin (2-16:1, 3-18:1, 4-16:1) + phosphatidylcholine (1-16:1, 2-18:1) => cardiolipin (1-18:1, 2-16:1, 3-18:1, 4-16:1) + 1-acylglycerophosphocholine (16:1)  (mitochondrial membrane)
   Genes: TAZ1

12429. MLCL (2-16:1, 3-18:1, 4-16:1):PC (1-18:0, 2-18:1) acyltransferase, mitochondrial membrane (r_2650_rvs)
   cardiolipin (1-18:1, 2-16:1, 3-18:1, 4-16:1) + 1-acylglycerophosphocholine (18:0) => monolysocardiolipin (2-16:1, 3-18:1, 4-16:1) + phosphatidylcholine (1-18:0, 2-18:1)  (mitochondrial membrane)
   Genes: TAZ1

12430. MLCL (2-16:1, 3-18:1, 4-16:1):PC (1-18:0, 2-18:1) acyltransferase, mitochondrial membrane (r_2650_fwd)
   monolysocardiolipin (2-16:1, 3-18:1, 4-16:1) + phosphatidylcholine (1-18:0, 2-18:1) => cardiolipin (1-18:1, 2-16:1, 3-18:1, 4-16:1) + 1-acylglycerophosphocholine (18:0)  (mitochondrial membrane)
   Genes: TAZ1

12431. MLCL (2-16:1, 3-18:1, 4-16:1):PC (1-18:1, 2-18:1) acyltransferase, mitochondrial membrane (r_2651_rvs)
   cardiolipin (1-18:1, 2-16:1, 3-18:1, 4-16:1) + 1-acylglycerophosphocholine (18:1) => monolysocardiolipin (2-16:1, 3-18:1, 4-16:1) + phosphatidylcholine (1-18:1, 2-18:1)  (mitochondrial membrane)
   Genes: TAZ1

12432. MLCL (2-16:1, 3-18:1, 4-16:1):PC (1-18:1, 2-18:1) acyltransferase, mitochondrial membrane (r_2651_fwd)
   monolysocardiolipin (2-16:1, 3-18:1, 4-16:1) + phosphatidylcholine (1-18:1, 2-18:1) => cardiolipin (1-18:1, 2-16:1, 3-18:1, 4-16:1) + 1-acylglycerophosphocholine (18:1)  (mitochondrial membrane)
   Genes: TAZ1